Biosynthesis of secondary metabolites - Heliomicrobium modesticaldum (part 1 of 2)
KEGG pathway hmo01110
Organism: Heliomicrobium modesticaldum (Prokaryotes > Bacteria > Clostridia > Heliomicrobium)
The steps and any description are KEGG's general ones. This genome's genes are matched to them by orthology.
Class: Pathway map

Valine/isoleucine biosynthesis, pyruvate => valine / 2-oxobutanoate => isoleucine (module M00019, complete in this genome)
Step 1: Pyruvate <=> (S)-2-Acetolactate. (S)-2-Acetolactate + CO2 <=> 2 Pyruvate (R00226, EC 2.2.1.6). Catalysed by acetolactate synthase I/II/III large subunit: ilvB (HM1_1514), ilvB (HM1_1979); acetolactate synthase I/III small subunit: ilvN (HM1_1512), ilvN (HM1_1980).
Step 2: (S)-2-Acetolactate <=> 3-Hydroxy-3-methyl-2-oxobutanoic acid (R05071, EC 1.1.1.86). Catalysed by ketol-acid reductoisomerase: ilvC (HM1_1513).
Step 3: 3-Hydroxy-3-methyl-2-oxobutanoic acid <=> (R)-2,3-Dihydroxy-3-methylbutanoate. (R)-2,3-Dihydroxy-3-methylbutanoate + NADP+ <=> 3-Hydroxy-3-methyl-2-oxobutanoic acid + NADPH + H+ (R04440, EC 1.1.1.86). Catalysed by ketol-acid reductoisomerase: ilvC.
* Alternative to steps 2-3: (S)-2-Acetolactate => (R)-2,3-Dihydroxy-3-methylbutanoate. (R)-2,3-Dihydroxy-3-methylbutanoate + NADP+ <=> (S)-2-Acetolactate + NADPH + H+ (R04439, EC 1.1.1.86). Catalysed by ketol-acid reductoisomerase: ilvC.
Step 4: (R)-2,3-Dihydroxy-3-methylbutanoate <=> 3-Methyl-2-oxobutanoic acid. (R)-2,3-Dihydroxy-3-methylbutanoate <=> 3-Methyl-2-oxobutanoic acid + H2O (R04441, EC 4.2.1.9). Catalysed by dihydroxy-acid dehydratase: ilvD (HM1_1511).
Step 5: 3-Methyl-2-oxobutanoic acid <=> L-Valine. L-Valine + 2-Oxoglutarate <=> 3-Methyl-2-oxobutanoic acid + L-Glutamate (R01214, EC 2.6.1.42). Catalysed by branched-chain amino acid aminotransferase: ilvE (HM1_1510), ilvE (HM1_2487).
Step 6: New starting compound: 2-Oxobutanoate <=> (S)-2-Aceto-2-hydroxybutanoate. Pyruvate + 2-Oxobutanoate <=> (S)-2-Aceto-2-hydroxybutanoate + CO2 (R08648, EC 2.2.1.6). Catalysed by acetolactate synthase I/II/III large subunit: ilvB; acetolactate synthase I/III small subunit: ilvN.
Step 7: (S)-2-Aceto-2-hydroxybutanoate <=> (R)-3-Hydroxy-3-methyl-2-oxopentanoate (R05069, EC 1.1.1.86). Catalysed by ketol-acid reductoisomerase: ilvC.
Step 8: (R)-3-Hydroxy-3-methyl-2-oxopentanoate <=> (R)-2,3-Dihydroxy-3-methylpentanoate. (R)-2,3-Dihydroxy-3-methylpentanoate + NADP+ <=> (R)-3-Hydroxy-3-methyl-2-oxopentanoate + NADPH + H+ (R05068, EC 1.1.1.86). Catalysed by ketol-acid reductoisomerase: ilvC.
Step 9: (R)-2,3-Dihydroxy-3-methylpentanoate <=> (S)-3-Methyl-2-oxopentanoic acid. (R)-2,3-Dihydroxy-3-methylpentanoate <=> (S)-3-Methyl-2-oxopentanoic acid + H2O (R05070, EC 4.2.1.9). Catalysed by dihydroxy-acid dehydratase: ilvD.
Step 10: (S)-3-Methyl-2-oxopentanoic acid <=> L-Isoleucine. L-Isoleucine + 2-Oxoglutarate <=> (S)-3-Methyl-2-oxopentanoic acid + L-Glutamate (R02199, EC 2.6.1.42). Catalysed by branched-chain amino acid aminotransferase: ilvE.

Histidine biosynthesis, PRPP => histidine (module M00026, complete in this genome)
Step 1: 5-Phospho-alpha-D-ribose 1-diphosphate <=> 1-(5-Phospho-D-ribosyl)-ATP. 1-(5-Phospho-D-ribosyl)-ATP + Diphosphate <=> ATP + 5-Phospho-alpha-D-ribose 1-diphosphate (R01071, EC 2.4.2.17). Catalysed by ATP phosphoribosyltransferase: hisG (HM1_3052); ATP phosphoribosyltransferase regulatory subunit: hisS (HM1_3053).
Step 2: 1-(5-Phospho-D-ribosyl)-ATP <=> Phosphoribosyl-AMP. 1-(5-Phospho-D-ribosyl)-ATP + H2O <=> Phosphoribosyl-AMP + Diphosphate (R04035, EC 3.6.1.31). Catalysed by phosphoribosyl-AMP cyclohydrolase / phosphoribosyl-ATP pyrophosphohydrolase: hisI (HM1_3044).
Step 3: Phosphoribosyl-AMP <=> 5-(5-Phospho-D-ribosylaminoformimino)-1-(5-phosphoribosyl)-imidazole-4-carboxamide. Phosphoribosyl-AMP + H2O <=> 5-(5-Phospho-D-ribosylaminoformimino)-1-(5-phosphoribosyl)-imidazole-4-carboxamide (R04037, EC 3.5.4.19). Catalysed by phosphoribosyl-AMP cyclohydrolase / phosphoribosyl-ATP pyrophosphohydrolase: hisI.
Step 4: 5-(5-Phospho-D-ribosylaminoformimino)-1-(5-phosphoribosyl)-imidazole-4-carboxamide <=> N-(5'-Phospho-D-1'-ribulosylformimino)-5-amino-1-(5''-phospho-D-ribosyl)-4-imidazolecarboxamide (R04640, EC 5.3.1.16). Catalysed by phosphoribosylformimino-5-aminoimidazole carboxamide ribotide isomerase: hisA (HM1_3046).
Step 5: N-(5'-Phospho-D-1'-ribulosylformimino)-5-amino-1-(5''-phospho-D-ribosyl)-4-imidazolecarboxamide <=> D-erythro-1-(Imidazol-4-yl)glycerol 3-phosphate. N-(5'-Phospho-D-1'-ribulosylformimino)-5-amino-1-(5''-phospho-D-ribosyl)-4-imidazolecarboxamide + L-Glutamine <=> D-erythro-1-(Imidazol-4-yl)glycerol 3-phosphate + 1-(5'-Phosphoribosyl)-5-amino-4-imidazolecarboxamide + L-Glutamate (R04558, EC 4.3.2.10). Catalysed by imidazole glycerol-phosphate synthase subunit HisF: hisF (HM1_3045); imidazole glycerol-phosphate synthase subunit HisH: hisH (HM1_3047).
Step 6: D-erythro-1-(Imidazol-4-yl)glycerol 3-phosphate <=> 3-(Imidazol-4-yl)-2-oxopropyl phosphate. D-erythro-1-(Imidazol-4-yl)glycerol 3-phosphate <=> 3-(Imidazol-4-yl)-2-oxopropyl phosphate + H2O (R03457, EC 4.2.1.19). Catalysed by imidazoleglycerol-phosphate dehydratase: hisB (HM1_3048).
Step 7: 3-(Imidazol-4-yl)-2-oxopropyl phosphate <=> L-Histidinol phosphate. L-Histidinol phosphate + 2-Oxoglutarate <=> 3-(Imidazol-4-yl)-2-oxopropyl phosphate + L-Glutamate (R03243, EC 2.6.1.9). Catalysed by histidinol-phosphate aminotransferase: hisC (HM1_3049).
Step 8: L-Histidinol phosphate <=> L-Histidinol. L-Histidinol phosphate + H2O <=> L-Histidinol + Orthophosphate (R03013, EC 3.1.3.15). Catalysed by histidinol-phosphatase (PHP family): hisJ (HM1_1034), hisJ (HM1_2038).
Step 9: L-Histidinol <=> L-Histidinal. L-Histidinol + NAD+ <=> L-Histidinal + NADH + H+ (R03012, EC 1.1.1.23). Catalysed by histidinol dehydrogenase: hisD (HM1_3051).
Step 10: L-Histidinal <=> L-Histidine. L-Histidinal + H2O + NAD+ <=> L-Histidine + NADH + H+ (R01163, EC 1.1.1.23). Catalysed by histidinol dehydrogenase: hisD.

C5 isoprenoid biosynthesis, non-mevalonate pathway (module M00096, complete in this genome)
Step 1: D-Glyceraldehyde 3-phosphate + Pyruvate <=> 1-Deoxy-D-xylulose 5-phosphate. Pyruvate + D-Glyceraldehyde 3-phosphate <=> 1-Deoxy-D-xylulose 5-phosphate + CO2 (R05636, EC 2.2.1.7). Catalysed by 1-deoxy-D-xylulose-5-phosphate synthase: dxs (HM1_0295).
Step 2: 1-Deoxy-D-xylulose 5-phosphate <=> 2-C-Methyl-D-erythritol 4-phosphate. 2-C-Methyl-D-erythritol 4-phosphate + NADP+ <=> 1-Deoxy-D-xylulose 5-phosphate + NADPH + H+ (R05688, EC 1.1.1.267). Catalysed by 1-deoxy-D-xylulose-5-phosphate reductoisomerase: dxr (HM1_2264).
Step 3: 2-C-Methyl-D-erythritol 4-phosphate <=> 4-(Cytidine 5'-diphospho)-2-C-methyl-D-erythritol. 2-C-Methyl-D-erythritol 4-phosphate + CTP <=> 4-(Cytidine 5'-diphospho)-2-C-methyl-D-erythritol + Diphosphate (R05633, EC 2.7.7.60). Catalysed by 2-C-methyl-D-erythritol 4-phosphate cytidylyltransferase / 2-C-methyl-D-erythritol 2,4-cyclodiphosphate synthase: ispD (HM1_1354).
Step 4: 4-(Cytidine 5'-diphospho)-2-C-methyl-D-erythritol <=> 2-Phospho-4-(cytidine 5'-diphospho)-2-C-methyl-D-erythritol. 4-(Cytidine 5'-diphospho)-2-C-methyl-D-erythritol + ATP <=> 2-Phospho-4-(cytidine 5'-diphospho)-2-C-methyl-D-erythritol + ADP (R05634, EC 2.7.1.148). Catalysed by 4-diphosphocytidyl-2-C-methyl-D-erythritol kinase: ispE (HM1_0738).
Step 5: 2-Phospho-4-(cytidine 5'-diphospho)-2-C-methyl-D-erythritol <=> 2-C-Methyl-D-erythritol 2,4-cyclodiphosphate. 2-Phospho-4-(cytidine 5'-diphospho)-2-C-methyl-D-erythritol <=> 2-C-Methyl-D-erythritol 2,4-cyclodiphosphate + CMP (R05637, EC 4.6.1.12). Catalysed by 2-C-methyl-D-erythritol 4-phosphate cytidylyltransferase / 2-C-methyl-D-erythritol 2,4-cyclodiphosphate synthase: ispD.
Step 6: 2-C-Methyl-D-erythritol 2,4-cyclodiphosphate <=> 1-Hydroxy-2-methyl-2-butenyl 4-diphosphate. 2-C-Methyl-D-erythritol 2,4-cyclodiphosphate + 2 Reduced ferredoxin <=> 1-Hydroxy-2-methyl-2-butenyl 4-diphosphate + H2O + 2 Oxidized ferredoxin (R08689, EC 1.17.7.1). Catalysed by (E)-4-hydroxy-3-methylbut-2-enyl-diphosphate synthase: ispG (HM1_2266). Alternatively: 1-Hydroxy-2-methyl-2-butenyl 4-diphosphate + H2O + Oxidized flavodoxin <=> 2-C-Methyl-D-erythritol 2,4-cyclodiphosphate + Reduced flavodoxin (R10859, EC 1.17.7.3). Catalysed by (E)-4-hydroxy-3-methylbut-2-enyl-diphosphate synthase: ispG.
Step 7: 1-Hydroxy-2-methyl-2-butenyl 4-diphosphate <=> Isopentenyl diphosphate. 1-Hydroxy-2-methyl-2-butenyl 4-diphosphate + 2 Reduced ferredoxin + 2 H+ <=> Isopentenyl diphosphate + 2 Oxidized ferredoxin + H2O (R05884, EC 1.17.7.4). Catalysed by 4-hydroxy-3-methylbut-2-en-1-yl diphosphate reductase: ispH (HM1_1931).
Step 8: Isopentenyl diphosphate <=> Dimethylallyl diphosphate (R01123, EC 5.3.3.2). Catalysed by isopentenyl-diphosphate Delta-isomerase: fni (HM1_1981).

Lysine biosynthesis, DAP aminotransferase pathway, aspartate => lysine (module M00527, complete in this genome)
Step 1: L-Aspartate <=> 4-Phospho-L-aspartate. ATP + L-Aspartate <=> ADP + 4-Phospho-L-aspartate (R00480, EC 2.7.2.4). Catalysed by aspartate kinase: HM1_1939, HM1_2331.
Step 2: 4-Phospho-L-aspartate <=> L-Aspartate 4-semialdehyde. L-Aspartate 4-semialdehyde + Orthophosphate + NADP+ <=> 4-Phospho-L-aspartate + NADPH + H+ (R02291, EC 1.2.1.11). Catalysed by aspartate-semialdehyde dehydrogenase: asd (HM1_2330).
Step 3: L-Aspartate 4-semialdehyde <=> (2S,4S)-4-Hydroxy-2,3,4,5-tetrahydrodipicolinate. L-Aspartate 4-semialdehyde + Pyruvate <=> (2S,4S)-4-Hydroxy-2,3,4,5-tetrahydrodipicolinate + H2O (R10147, EC 4.3.3.7). Catalysed by 4-hydroxy-tetrahydrodipicolinate synthase: dapA (HM1_2332).
Step 4: (2S,4S)-4-Hydroxy-2,3,4,5-tetrahydrodipicolinate <=> 2,3,4,5-Tetrahydrodipicolinate. 2,3,4,5-Tetrahydrodipicolinate + NAD+ + H2O <=> (2S,4S)-4-Hydroxy-2,3,4,5-tetrahydrodipicolinate + NADH + H+ (R04198, EC 1.17.1.8). Catalysed by 4-hydroxy-tetrahydrodipicolinate reductase: dapB (HM1_2327). Alternatively: 2,3,4,5-Tetrahydrodipicolinate + NADP+ + H2O <=> (2S,4S)-4-Hydroxy-2,3,4,5-tetrahydrodipicolinate + NADPH + H+ (R04199, EC 1.17.1.8). Catalysed by 4-hydroxy-tetrahydrodipicolinate reductase: dapB.
Step 5: 2,3,4,5-Tetrahydrodipicolinate <=> LL-2,6-Diaminoheptanedioate. LL-2,6-Diaminoheptanedioate + 2-Oxoglutarate <=> 2,3,4,5-Tetrahydrodipicolinate + L-Glutamate + H2O (R07613, EC 2.6.1.83). Catalysed by LL-diaminopimelate aminotransferase: HM1_0993, aspB (HM1_2384).
Step 6: LL-2,6-Diaminoheptanedioate <=> meso-2,6-Diaminoheptanedioate (R02735, EC 5.1.1.7). Catalysed by diaminopimelate epimerase: dapF (HM1_2123).
Step 7: meso-2,6-Diaminoheptanedioate <=> L-Lysine. meso-2,6-Diaminoheptanedioate <=> L-Lysine + CO2 (R00451, EC 4.1.1.20). Catalysed by diaminopimelate decarboxylase: lysA (HM1_1878).

Tryptophan biosynthesis, chorismate => tryptophan (module M00023, complete in this genome)
Step 1: Chorismate <=> Anthranilate. Chorismate + Ammonia <=> Anthranilate + Pyruvate + H2O (R00985, EC 4.1.3.27). Catalysed by anthranilate synthase component I: trpE (HM1_1916); anthranilate synthase component II: trpG (HM1_1917). Alternatively: Chorismate + L-Glutamine <=> Anthranilate + Pyruvate + L-Glutamate (R00986, EC 4.1.3.27). Catalysed by anthranilate synthase component I: trpE; anthranilate synthase component II: trpG.
Step 2: Anthranilate <=> N-(5-Phospho-D-ribosyl)anthranilate. N-(5-Phospho-D-ribosyl)anthranilate + Diphosphate <=> Anthranilate + 5-Phospho-alpha-D-ribose 1-diphosphate (R01073, EC 2.4.2.18). Catalysed by anthranilate phosphoribosyltransferase: trpD (HM1_1918).
Step 3: N-(5-Phospho-D-ribosyl)anthranilate <=> 1-(2-Carboxyphenylamino)-1-deoxy-D-ribulose 5-phosphate (R03509, EC 5.3.1.24). Catalysed by phosphoribosylanthranilate isomerase: trpF (HM1_1920).
Step 4: 1-(2-Carboxyphenylamino)-1-deoxy-D-ribulose 5-phosphate <=> Indoleglycerol phosphate. 1-(2-Carboxyphenylamino)-1-deoxy-D-ribulose 5-phosphate <=> Indoleglycerol phosphate + CO2 + H2O (R03508, EC 4.1.1.48). Catalysed by indole-3-glycerol phosphate synthase: trpC (HM1_1919).
Step 5: Indoleglycerol phosphate <=> L-Tryptophan. L-Serine + Indoleglycerol phosphate <=> L-Tryptophan + D-Glyceraldehyde 3-phosphate + H2O (R02722, EC 4.2.1.20). Catalysed by tryptophan synthase alpha chain: trpA (HM1_1922); tryptophan synthase beta chain: trpB (HM1_1921); tryptophan synthase beta chain: HM1_3061.

Threonine biosynthesis, aspartate => homoserine => threonine (module M00018, complete in this genome)
Step 1: L-Aspartate <=> 4-Phospho-L-aspartate. Reaction R00480 (HM1_1939, HM1_2331), as in step 1 of module M00527.
Step 2: 4-Phospho-L-aspartate <=> L-Aspartate 4-semialdehyde. Reaction R02291 (asd), as in step 2 of module M00527.
Step 3: L-Aspartate 4-semialdehyde <=> L-Homoserine. L-Homoserine + NAD+ <=> L-Aspartate 4-semialdehyde + NADH + H+ (R01773, EC 1.1.1.3). Catalysed by homoserine dehydrogenase: thrA (HM1_1936). Alternatively: L-Homoserine + NADP+ <=> L-Aspartate 4-semialdehyde + NADPH + H+ (R01775, EC 1.1.1.3). Catalysed by homoserine dehydrogenase: thrA.
Step 4: L-Homoserine <=> O-Phospho-L-homoserine. ATP + L-Homoserine <=> ADP + O-Phospho-L-homoserine (R01771, EC 2.7.1.39). Catalysed by homoserine kinase: thrB (HM1_1938).
Step 5: O-Phospho-L-homoserine <=> L-Threonine. O-Phospho-L-homoserine + H2O <=> L-Threonine + Orthophosphate (R01466, EC 4.2.3.1). Catalysed by threonine synthase: thrC (HM1_1937), thrC (HM1_2697).

Pantothenate biosynthesis, valine/L-aspartate => pantothenate (module M00119, complete in this genome)
Step 1: L-Valine <=> 3-Methyl-2-oxobutanoic acid. Reaction R01214 (ilvE), as in step 5 of module M00019.
Step 2: 3-Methyl-2-oxobutanoic acid <=> 2-Dehydropantoate. 5,10-Methylenetetrahydrofolate + 3-Methyl-2-oxobutanoic acid + H2O <=> Tetrahydrofolate + 2-Dehydropantoate (R01226, EC 2.1.2.11). Catalysed by 3-methyl-2-oxobutanoate hydroxymethyltransferase: panB (HM1_2754).
Step 3: 2-Dehydropantoate <=> (R)-Pantoate. (R)-Pantoate + NADP+ <=> 2-Dehydropantoate + NADPH + H+ (R02472, EC 1.1.1.169). Catalysed by 2-dehydropantoate 2-reductase: panE (HM1_2755), panE (HM1_3023).
Step 4: New starting compound: L-Aspartate <=> beta-Alanine. L-Aspartate <=> beta-Alanine + CO2 (R00489, EC 4.1.1.11). Catalysed by aspartate 1-decarboxylase: panD (HM1_0667).
Step 5: (R)-Pantoate + beta-Alanine <=> Pantothenate. ATP + (R)-Pantoate + beta-Alanine <=> AMP + Diphosphate + Pantothenate (R02473, EC 6.3.2.1). Catalysed by pantoate--beta-alanine ligase: panC (HM1_0668).

Leucine biosynthesis, 2-oxoisovalerate => 2-oxoisocaproate (module M00432, complete in this genome)
Step 1: 3-Methyl-2-oxobutanoic acid + Acetyl-CoA <=> alpha-Isopropylmalate. alpha-Isopropylmalate + CoA <=> Acetyl-CoA + 3-Methyl-2-oxobutanoic acid + H2O (R01213, EC 2.3.3.13). Catalysed by 2-isopropylmalate synthase: leuA (HM1_1515), HM1_1519.
Step 2: alpha-Isopropylmalate <=> (2R,3S)-3-Isopropylmalate. alpha-Isopropylmalate <=> 2-Isopropylmaleate + H2O (R03968, EC 4.2.1.33). Catalysed by 3-isopropylmalate/(R)-2-methylmalate dehydratase large subunit: leuC (HM1_1516); 3-isopropylmalate/(R)-2-methylmalate dehydratase small subunit: leuD (HM1_1517). Then: (2R,3S)-3-Isopropylmalate <=> 2-Isopropylmaleate + H2O (R04001, EC 4.2.1.33). Catalysed by 3-isopropylmalate/(R)-2-methylmalate dehydratase large subunit: leuC; 3-isopropylmalate/(R)-2-methylmalate dehydratase small subunit: leuD.
Step 3: (2R,3S)-3-Isopropylmalate => 4-Methyl-2-oxopentanoate. (2R,3S)-3-Isopropylmalate + NAD+ <=> (2S)-2-Isopropyl-3-oxosuccinate + NADH + H+ (R04426, EC 1.1.1.85). Catalysed by 3-isopropylmalate dehydrogenase: leuB (HM1_1518). Then: 4-Methyl-2-oxopentanoate + CO2 <=> (2S)-2-Isopropyl-3-oxosuccinate (R01652). Non-enzymatic.

C10-C20 isoprenoid biosynthesis, bacteria (module M00364, complete in this genome)
Step 1: Dimethylallyl diphosphate + Isopentenyl diphosphate <=> Geranyl diphosphate. Dimethylallyl diphosphate + Isopentenyl diphosphate <=> Diphosphate + Geranyl diphosphate (R01658, EC 2.5.1.1). Catalysed by geranylgeranyl diphosphate synthase, type II: ispA (HM1_0293).
Step 2: Geranyl diphosphate + Isopentenyl diphosphate <=> trans,trans-Farnesyl diphosphate. Geranyl diphosphate + Isopentenyl diphosphate <=> Diphosphate + trans,trans-Farnesyl diphosphate (R02003, EC 2.5.1.10). Catalysed by geranylgeranyl diphosphate synthase, type II: ispA.
Step 3: trans,trans-Farnesyl diphosphate + Isopentenyl diphosphate <=> Geranylgeranyl diphosphate. trans,trans-Farnesyl diphosphate + Isopentenyl diphosphate <=> Diphosphate + Geranylgeranyl diphosphate (R02061, EC 2.5.1.29). Catalysed by geranylgeranyl diphosphate synthase, type II: ispA.

Heme biosynthesis, archaea, siroheme => heme (module M00847, complete in this genome)
Step 1: Siroheme <=> 12,18-Didecarboxysiroheme. Siroheme <=> 12,18-Didecarboxysiroheme + 2 CO2 (R12000, EC 4.1.1.111). Catalysed by siroheme decarboxylase: HM1_1970, HM1_1971.
Step 2: 12,18-Didecarboxysiroheme <=> Fe-coproporphyrin III (R12001). Catalysed by Fe-coproporphyrin III synthase: HM1_1967.
Step 3: Fe-coproporphyrin III <=> Heme. Fe-coproporphyrin III + 2 S-Adenosyl-L-methionine <=> Heme + 2 CO2 + 2 5'-Deoxyadenosine + 2 L-Methionine (R12002, EC 1.3.98.6). Catalysed by AdoMet-dependent heme synthase: HM1_1969.

Cysteine biosynthesis, serine => cysteine (module M00021, complete in this genome)
Step 1: L-Serine <=> O-Acetyl-L-serine. L-Serine + Acetyl-CoA <=> O-Acetyl-L-serine + CoA (R00586, EC 2.3.1.30). Catalysed by serine O-acetyltransferase: cysE (HM1_1356).
Step 2: O-Acetyl-L-serine + Hydrogen sulfide <=> L-Cysteine. O-Acetyl-L-serine + Hydrogen sulfide <=> L-Cysteine + Acetate (R00897, EC 2.5.1.47). Catalysed by cysteine synthase: cysK (HM1_1681), cysK (HM1_1734).

Riboflavin biosynthesis, plants and bacteria, GTP => riboflavin/FMN/FAD (module M00125, partly present)
Step 1: GTP <=> 2,5-Diamino-6-(5-phospho-D-ribosylamino)pyrimidin-4(3H)-one. GTP + 4 H2O <=> Formate + 2,5-Diamino-6-(5-phospho-D-ribosylamino)pyrimidin-4(3H)-one + 2 Orthophosphate (R00425, EC 3.5.4.25). Catalysed by 3,4-dihydroxy 2-butanone 4-phosphate synthase / GTP cyclohydrolase II: ribAB (HM1_2143).
Step 2: 2,5-Diamino-6-(5-phospho-D-ribosylamino)pyrimidin-4(3H)-one <=> 5-Amino-6-(5'-phosphoribosylamino)uracil. 2,5-Diamino-6-(5-phospho-D-ribosylamino)pyrimidin-4(3H)-one + H2O <=> 5-Amino-6-(5'-phosphoribosylamino)uracil + Ammonia (R03459, EC 3.5.4.26). Catalysed by diaminohydroxyphosphoribosylaminopyrimidine deaminase / 5-amino-6-(5-phosphoribosylamino)uracil reductase: ribD (HM1_2141).
Step 3: 5-Amino-6-(5'-phosphoribosylamino)uracil <=> 5-Amino-6-(5'-phospho-D-ribitylamino)uracil. 5-Amino-6-(5'-phospho-D-ribitylamino)uracil + NADP+ <=> 5-Amino-6-(5'-phosphoribosylamino)uracil + NADPH + H+ (R03458, EC 1.1.1.193). Catalysed by diaminohydroxyphosphoribosylaminopyrimidine deaminase / 5-amino-6-(5-phosphoribosylamino)uracil reductase: ribD.
Step 4: 5-Amino-6-(5'-phospho-D-ribitylamino)uracil <=> 5-Amino-6-(1-D-ribitylamino)uracil. Reaction R07280. No gene is listed for this step.
Step 5: New starting compound: D-Ribulose 5-phosphate <=> L-3,4-Dihydroxybutan-2-one 4-phosphate. D-Ribulose 5-phosphate <=> L-3,4-Dihydroxybutan-2-one 4-phosphate + Formate (R07281, EC 4.1.99.12). Catalysed by 3,4-dihydroxy 2-butanone 4-phosphate synthase / GTP cyclohydrolase II: ribAB.
Step 6: 5-Amino-6-(1-D-ribitylamino)uracil + L-3,4-Dihydroxybutan-2-one 4-phosphate <=> 6,7-Dimethyl-8-(D-ribityl)lumazine. 5-Amino-6-(1-D-ribitylamino)uracil + L-3,4-Dihydroxybutan-2-one 4-phosphate <=> 6,7-Dimethyl-8-(D-ribityl)lumazine + 2 H2O + Orthophosphate (R04457, EC 2.5.1.78). Catalysed by 6,7-dimethyl-8-ribityllumazine synthase: ribH (HM1_2144).
Step 7: 6,7-Dimethyl-8-(D-ribityl)lumazine <=> Riboflavin. 2 6,7-Dimethyl-8-(D-ribityl)lumazine <=> Riboflavin + 5-Amino-6-(1-D-ribitylamino)uracil (R00066, EC 2.5.1.9). Catalysed by riboflavin synthase: ribE (HM1_2142).
Step 8: Riboflavin <=> FMN. ATP + Riboflavin <=> ADP + FMN (R00549, EC 2.7.1.26). Catalysed by riboflavin kinase / FMN adenylyltransferase: ribF (HM1_2318).
Step 9: FMN <=> FAD. ATP + FMN <=> Diphosphate + FAD (R00161, EC 2.7.7.2). Catalysed by riboflavin kinase / FMN adenylyltransferase: ribF.

Heme biosynthesis, plants and bacteria, glutamate => heme (module M00121, partly present)
Step 1: L-Glutamate <=> L-Glutamyl-tRNA(Glu). tRNA(Glu) + L-Glutamate + ATP <=> L-Glutamyl-tRNA(Glu) + Diphosphate + AMP (R05578, EC 6.1.1.17). Catalysed by glutamyl-tRNA synthetase: gltX (HM1_2791).
Step 2: L-Glutamyl-tRNA(Glu) <=> (S)-4-Amino-5-oxopentanoate. L-Glutamyl-tRNA(Glu) + NADPH + H+ <=> (S)-4-Amino-5-oxopentanoate + tRNA(Glu) + NADP+ (R04109, EC 1.2.1.70). Catalysed by glutamyl-tRNA reductase: hemA (HM1_0704), hemA (HM1_1964).
Step 3: (S)-4-Amino-5-oxopentanoate <=> 5-Aminolevulinate. 5-Aminolevulinate <=> (S)-4-Amino-5-oxopentanoate (R02272, EC 5.4.3.8). Catalysed by glutamate-1-semialdehyde 2,1-aminomutase: hemL (HM1_1972).
Step 4: 5-Aminolevulinate <=> Porphobilinogen. 2 5-Aminolevulinate <=> Porphobilinogen + 2 H2O (R00036, EC 4.2.1.24). Catalysed by porphobilinogen synthase: hemB (HM1_1968).
Step 5: Porphobilinogen <=> Hydroxymethylbilane. 4 Porphobilinogen + H2O <=> Hydroxymethylbilane + 4 Ammonia (R00084, EC 2.5.1.61). Catalysed by hydroxymethylbilane synthase: hemC (HM1_1965).
Step 6: Hydroxymethylbilane <=> Uroporphyrinogen III. Hydroxymethylbilane <=> Uroporphyrinogen III + H2O (R03165, EC 4.2.1.75). Catalysed by uroporphyrinogen III methyltransferase / synthase: cobA (HM1_1966).
Step 7: Uroporphyrinogen III <=> Coproporphyrinogen III. Reaction R03197. No gene is listed for this step.
Step 8: Coproporphyrinogen III <=> Protoporphyrinogen IX. Reaction R03220 or R06895. No gene is listed for this step.
Step 9: Protoporphyrinogen IX <=> Protoporphyrin. Protoporphyrinogen IX + 3 Quinone <=> Protoporphyrin + 3 Hydroquinone (R09489, EC 1.3.5.3). Catalysed by menaquinone-dependent protoporphyrinogen oxidase: HM1_0647.
Step 10: Protoporphyrin <=> Heme. Reaction R00310. No gene is listed for this step.

Siroheme biosynthesis, glutamyl-tRNA => siroheme (module M00846, partly present)
Step 1: L-Glutamyl-tRNA(Glu) <=> (S)-4-Amino-5-oxopentanoate. Reaction R04109 (hemA), as in step 2 of module M00121.
Step 2: (S)-4-Amino-5-oxopentanoate <=> 5-Aminolevulinate. Reaction R02272 (hemL), as in step 3 of module M00121.
Step 3: 5-Aminolevulinate <=> Porphobilinogen. Reaction R00036 (hemB), as in step 4 of module M00121.
Step 4: Porphobilinogen <=> Hydroxymethylbilane. Reaction R00084 (hemC), as in step 5 of module M00121.
Step 5: Hydroxymethylbilane <=> Uroporphyrinogen III. Reaction R03165 (cobA), as in step 6 of module M00121.
Step 6: Uroporphyrinogen III <=> Precorrin 2. 2 S-Adenosyl-L-methionine + Uroporphyrinogen III <=> 2 S-Adenosyl-L-homocysteine + Precorrin 2 (R03194, EC 2.1.1.107). Catalysed by uroporphyrinogen III methyltransferase / synthase: cobA.
Step 7: Precorrin 2 <=> Sirohydrochlorin. Precorrin 2 + NAD+ <=> Sirohydrochlorin + NADH + H+ (R03947, EC 1.3.1.76). Catalysed by precorrin-2 dehydrogenase: HM1_1963.
Step 8: Sirohydrochlorin <=> Siroheme. Reaction R02864. No gene is listed for this step.

Shikimate pathway, phosphoenolpyruvate + erythrose-4P => chorismate (module M00022, partly present)
Step 1: Phosphoenolpyruvate + D-Erythrose 4-phosphate <=> 2-Dehydro-3-deoxy-D-arabino-heptonate 7-phosphate. Phosphoenolpyruvate + D-Erythrose 4-phosphate + H2O <=> 2-Dehydro-3-deoxy-D-arabino-heptonate 7-phosphate + Orthophosphate (R01826, EC 2.5.1.54). Catalysed by 3-deoxy-7-phosphoheptulonate synthase: aroF (HM1_1923), aroF (HM1_1989).
Step 2: 2-Dehydro-3-deoxy-D-arabino-heptonate 7-phosphate <=> 3-Dehydroquinate. 2-Dehydro-3-deoxy-D-arabino-heptonate 7-phosphate <=> 3-Dehydroquinate + Orthophosphate (R03083, EC 4.2.3.4). Catalysed by 3-dehydroquinate synthase: aroB (HM1_0248).
Step 3: 3-Dehydroquinate <=> 3-Dehydroshikimate. Reaction R03084. No gene is listed for this step.
Step 4: 3-Dehydroshikimate <=> Shikimate. Shikimate + NADP+ <=> 3-Dehydroshikimate + NADPH + H+ (R02413, EC 1.1.1.25). Catalysed by shikimate dehydrogenase: aroE (HM1_0245).
Step 5: Shikimate <=> Shikimate 3-phosphate. ATP + Shikimate <=> ADP + Shikimate 3-phosphate (R02412, EC 2.7.1.71). Catalysed by shikimate kinase: aroK (HM1_0247).
Step 6: Shikimate 3-phosphate <=> 5-O-(1-Carboxyvinyl)-3-phosphoshikimate. Phosphoenolpyruvate + Shikimate 3-phosphate <=> Orthophosphate + 5-O-(1-Carboxyvinyl)-3-phosphoshikimate (R03460, EC 2.5.1.19). Catalysed by 3-phosphoshikimate 1-carboxyvinyltransferase: aroA (HM1_1927).
Step 7: 5-O-(1-Carboxyvinyl)-3-phosphoshikimate <=> Chorismate. 5-O-(1-Carboxyvinyl)-3-phosphoshikimate <=> Chorismate + Orthophosphate (R01714, EC 4.2.3.5). Catalysed by chorismate synthase: aroC (HM1_0246).

Ornithine-ammonia cycle (module M00978, partly present)
Step 1: Ammonia <=> L-Glutamine. ATP + L-Glutamate + Ammonia <=> ADP + Orthophosphate + L-Glutamine (R00253, EC 6.3.1.2). Catalysed by glutamine synthetase: glnA (HM1_2353).
Step 2: L-Glutamine <=> Carbamoyl phosphate. 2 ATP + L-Glutamine + HCO3- + H2O <=> 2 ADP + Orthophosphate + L-Glutamate + Carbamoyl phosphate (R00575, EC 6.3.5.5). Catalysed by carbamoyl-phosphate synthase large subunit: carB (HM1_1434), carB (HM1_2110); carbamoyl-phosphate synthase small subunit: carA (HM1_1432), carA (HM1_2109).
Step 3: Carbamoyl phosphate <=> L-Citrulline. Carbamoyl phosphate + L-Ornithine <=> Orthophosphate + L-Citrulline (R01398, EC 2.1.3.3). Catalysed by ornithine carbamoyltransferase: argF (HM1_1435), argF (HM1_2644).
Step 4: L-Citrulline <=> N-(L-Arginino)succinate. ATP + L-Citrulline + L-Aspartate <=> AMP + Diphosphate + N-(L-Arginino)succinate (R01954, EC 6.3.4.5). Catalysed by argininosuccinate synthase: argG (HM1_1436).
Step 5: N-(L-Arginino)succinate <=> L-Arginine. N-(L-Arginino)succinate <=> Fumarate + L-Arginine (R01086, EC 4.3.2.1). Catalysed by argininosuccinate lyase: argH (HM1_1460).
Step 6: L-Arginine <=> CO2 + Ammonia. Reaction R13308. No gene is listed for this step.

Phenylalanine biosynthesis, chorismate => phenylpyruvate => phenylalanine (module M00024, partly present)
Step 1: Chorismate <=> Prephenate (R01715, EC 5.4.99.5). Catalysed by chorismate mutase: aroH (HM1_1904); chorismate mutase: pheB (HM1_1935).
Step 2: Prephenate <=> Phenylpyruvate. Prephenate <=> Phenylpyruvate + H2O + CO2 (R01373, EC 4.2.1.51). Catalysed by prephenate dehydratase: pheA (HM1_1924).
Step 3: Phenylpyruvate <=> L-Phenylalanine. L-Phenylalanine + 2-Oxoglutarate <=> Phenylpyruvate + L-Glutamate (R00694, EC 2.6.1.1, 2.6.1.9). Catalysed by aspartate aminotransferase: aspB (HM1_1327); histidinol-phosphate aminotransferase: hisC; aspartate aminotransferase: aspB (HM1_1642).

Further reactions
* 3-Oxo-OPC8-CoA <=> OPC6-CoA. OPC6-CoA + Acetyl-CoA <=> CoA + 3-Oxo-OPC8-CoA (R07891, EC 2.3.1.16). Catalysed by acetyl-CoA acyltransferase: HM1_0072.
* 3-Oxo-OPC6-CoA <=> OPC4-CoA. OPC4-CoA + Acetyl-CoA <=> CoA + 3-Oxo-OPC6-CoA (R07895, EC 2.3.1.16). Catalysed by acetyl-CoA acyltransferase: HM1_0072.
* 3-Oxo-OPC4-CoA <=> (+)-7-Isojasmonic acid CoA. (+)-7-Isojasmonic acid CoA + Acetyl-CoA <=> CoA + 3-Oxo-OPC4-CoA (R07899, EC 2.3.1.16). Catalysed by acetyl-CoA acyltransferase: HM1_0072.
* 15-cis-Phytoene <=> all-trans-Phytofluene. 15-cis-Phytoene + Acceptor <=> all-trans-Phytofluene + Reduced acceptor (R09692, EC 1.3.99.28, 1.3.99.29, 1.3.99.31). Catalysed by phytoene desaturase: crtN (HM1_0681).
* all-trans-Phytofluene <=> all-trans-zeta-Carotene. all-trans-Phytofluene + Acceptor <=> all-trans-zeta-Carotene + Reduced acceptor (R04787, EC 1.3.99.28, 1.3.99.29, 1.3.99.31). Catalysed by phytoene desaturase: crtN.
* all-trans-zeta-Carotene <=> all-trans-Neurosporene. all-trans-zeta-Carotene + Reduced acceptor + Oxygen <=> all-trans-Neurosporene + 2 H2O + Acceptor (R04798, EC 1.3.99.26, 1.3.99.28, 1.3.99.31). Catalysed by phytoene desaturase: crtN.
* all-trans-Neurosporene <=> Lycopene. all-trans-Neurosporene + Reduced acceptor + Oxygen <=> Lycopene + Acceptor + 2 H2O (R04800, EC 1.3.99.26, 1.3.99.31). Catalysed by phytoene desaturase: crtN.
* Acetyl-CoA <=> Acetoacetyl-CoA. 2 Acetyl-CoA <=> CoA + Acetoacetyl-CoA (R00238, EC 2.3.1.16, 2.3.1.9). Catalysed by acetyl-CoA C-acetyltransferase: HM1_0896; acetyl-CoA acyltransferase: HM1_0072.
* trans-Anhydromevalonate 5-phosphate <=> Isopentenyl phosphate. trans-Anhydromevalonate 5-phosphate <=> Isopentenyl phosphate + CO2 (R12895, EC 4.1.1.126). Catalysed by flavin prenyltransferase: ubiX (HM1_2049).
* 2-Phosphoglycolate <=> Glycolate. 2-Phosphoglycolate + H2O <=> Glycolate + Orthophosphate (R01334, EC 3.1.3.18). Catalysed by phosphoglycolate phosphatase: HM1_0389, gph (HM1_1613).
* Glycolate + Oxygen <=> Glyoxylate + Hydrogen peroxide (R00475, EC 1.1.3.15). Catalysed by glycolate dehydrogenase FAD-linked subunit: glcD (HM1_0364); glycolate dehydrogenase iron-sulfur subunit: HM1_0366.
* Glycine <=> L-Serine. 5,10-Methylenetetrahydrofolate + Glycine + H2O <=> Tetrahydrofolate + L-Serine (R00945, EC 2.1.2.1). Catalysed by glycine hydroxymethyltransferase: glyA (HM1_1090).
* Hydroxypyruvate <=> D-Glycerate. D-Glycerate + NAD+ <=> Hydroxypyruvate + NADH + H+ (R01388, EC 1.1.1.26). Catalysed by glyoxylate reductase: gyaR (HM1_0770).
* Demethylmenaquinol <=> Menaquinol. Demethylmenaquinol + S-Adenosyl-L-methionine <=> Menaquinol + S-Adenosyl-L-homocysteine (R09736, EC 2.1.1.163). Catalysed by demethylmenaquinone methyltransferase / 2-methoxy-6-polyprenyl-1,4-benzoquinol methylase: ubiE (HM1_1944).
* 4-Hydroxybenzoate + all-trans-Polyprenyl diphosphate <=> 4-Hydroxy-3-polyprenylbenzoate. all-trans-Polyprenyl diphosphate + 4-Hydroxybenzoate <=> 4-Hydroxy-3-polyprenylbenzoate + Diphosphate (R05000, EC 2.5.1.39). Catalysed by 4-hydroxybenzoate polyprenyltransferase: ubiA (HM1_1946).
* 4-Hydroxy-3-polyprenylbenzoate <=> 2-Polyprenylphenol. 2-Polyprenylphenol + CO2 <=> 4-Hydroxy-3-polyprenylbenzoate (R04985, EC 4.1.1.98). Catalysed by 4-hydroxy-3-polyprenylbenzoate decarboxylase: ubiX (HM1_1945); flavin prenyltransferase: ubiX.
* 2-Methoxy-6-all-trans-polyprenyl-1,4-benzoquinol <=> 5-Methoxy-2-methyl-3-(all-trans-polyprenyl)benzene-1,4-diol. S-Adenosyl-L-methionine + 2-Methoxy-6-all-trans-polyprenyl-1,4-benzoquinol <=> S-Adenosyl-L-homocysteine + 5-Methoxy-2-methyl-3-(all-trans-polyprenyl)benzene-1,4-diol (R09737, EC 2.1.1.201). Catalysed by demethylmenaquinone methyltransferase / 2-methoxy-6-polyprenyl-1,4-benzoquinol methylase: ubiE.
* D-Fructose 6-phosphate <=> D-Mannose 6-phosphate. D-Mannose 6-phosphate <=> D-Fructose 6-phosphate (R00772, EC 5.3.1.8). Catalysed by mannose-1-phosphate guanylyltransferase / mannose-6-phosphate isomerase: algA (HM1_1237).
* D-Mannose 6-phosphate <=> D-Mannose 1-phosphate (R01818, EC 5.4.2.8). Catalysed by phosphomannomutase: HM1_1241.
* D-Mannose 1-phosphate <=> GDP-mannose. GTP + D-Mannose 1-phosphate <=> Diphosphate + GDP-mannose (R00885, EC 2.7.7.13). Catalysed by mannose-1-phosphate guanylyltransferase: HM1_3137; mannose-1-phosphate guanylyltransferase / mannose-6-phosphate isomerase: algA.
* Anthraniloyl-CoA <=> 2-Methylquinolin-4-ol. Anthraniloyl-CoA + 2 Malonyl-CoA <=> 2-Methylquinolin-4-ol + 3 CO2 + 3 CoA (R12049, EC 2.3.1.-). Catalysed by acyl carrier protein: acpP (HM1_2166).
* Indoleglycerol phosphate <=> Indole. Indoleglycerol phosphate <=> Indole + D-Glyceraldehyde 3-phosphate (R02340, EC 4.2.1.20). Catalysed by tryptophan synthase alpha chain: trpA; tryptophan synthase beta chain: trpB; tryptophan synthase beta chain: HM1_3061.
* L-Methionine <=> S-Adenosyl-L-methionine. Orthophosphate + Diphosphate + S-Adenosyl-L-methionine <=> ATP + L-Methionine + H2O (R00177, EC 2.5.1.6). Catalysed by S-adenosylmethionine synthetase: metK (HM1_2130).
* Citrate <=> cis-Aconitate. Citrate <=> cis-Aconitate + H2O (R01325, EC 4.2.1.3). Catalysed by aconitate hydratase: aco (HM1_0105).
* cis-Aconitate <=> Isocitrate. Isocitrate <=> cis-Aconitate + H2O (R01900, EC 4.2.1.3). Catalysed by aconitate hydratase: aco.
* (S)-Malate <=> Oxaloacetate. (S)-Malate + NAD+ <=> Oxaloacetate + NADH + H+ (R00342, EC 1.1.1.37). Catalysed by malate dehydrogenase: mdh (HM1_1472).
* ADP-glucose <=> Amylose. ADP-glucose + Amylose <=> ADP + Amylose (R02421, EC 2.4.1.21). Catalysed by starch synthase: glgA (HM1_0110).
* Amylose <=> Starch (R02110, EC 2.4.1.18). Catalysed by 1,4-alpha-glucan branching enzyme: HM1_2046, HM1_2990.
* dTDP-4-dehydro-beta-L-rhamnose <=> dTDP-L-rhamnose. dTDP-L-rhamnose + NADP+ <=> dTDP-4-dehydro-beta-L-rhamnose + NADPH + H+ (R02777, EC 1.1.1.133). Catalysed by dTDP-4-dehydrorhamnose reductase: rfbD (HM1_1175).
* L-Arogenate <=> L-Phenylalanine. L-Arogenate <=> L-Phenylalanine + H2O + CO2 (R00691, EC 4.2.1.51). Catalysed by prephenate dehydratase: pheA.
* 2-Amino-4,5-dihydroxy-6-oxo-7-(phosphooxy)heptanoate <=> 3-Amino-4-hydroxybenzoate. 2-Amino-4,5-dihydroxy-6-oxo-7-(phosphooxy)heptanoate <=> 3-Amino-4-hydroxybenzoate + Orthophosphate + 2 H2O (R10469, EC 4.1.99.20). Catalysed by 3-amino-4-hydroxybenzoic acid synthase: aroB (HM1_1788).
* trans,trans-Farnesyl diphosphate <=> di-trans,poly-cis-Undecaprenyl diphosphate. trans,trans-Farnesyl diphosphate + 8 Isopentenyl diphosphate <=> di-trans,poly-cis-Undecaprenyl diphosphate + 8 Diphosphate (R06447, EC 2.5.1.31). Catalysed by undecaprenyl diphosphate synthase: uppS (HM1_2261).
* trans,trans-Farnesyl diphosphate <=> all-trans-Heptaprenyl diphosphate. trans,trans-Farnesyl diphosphate + 4 Isopentenyl diphosphate <=> all-trans-Heptaprenyl diphosphate + 4 Diphosphate (R09247, EC 2.5.1.30). Catalysed by heptaprenyl diphosphate synthase component 2: HM1_1960.
* trans,trans-Farnesyl diphosphate <=> all-trans-Octaprenyl diphosphate. trans,trans-Farnesyl diphosphate + 5 Isopentenyl diphosphate <=> all-trans-Octaprenyl diphosphate + 5 Diphosphate (R09248, EC 2.5.1.90). Catalysed by octaprenyl-diphosphate synthase: HM1_1943.
* Acyl-carrier protein + Malonyl-CoA <=> Malonyl-[acyl-carrier protein]. Malonyl-CoA + Acyl-carrier protein <=> CoA + Malonyl-[acyl-carrier protein] (R01626, EC 2.3.1.39). Catalysed by [acyl-carrier-protein] S-malonyltransferase: fabD (HM1_2164).
